1-acyl-sn-glycerol-3-phosphate acyltransferase epsilon (gene AGPAT5, UniProt Q9NUQ2, HMDBP03003, locus 8p23.1); also called 1-AGP acyltransferase 5, 1-AGPAT 5, 1-acylglycerol-3-phosphate O-acyltransferase 5, LPAAT-epsilon, Lysophosphatidic acid acyltransferase epsilon (part 86 of 90)

Organism: Homo sapiens

Associated metabolites:
PA(20:5(7Z,9Z,11E,13E,17Z)-3OH(5,6,15)/22:2(13Z,16Z)); PA(20:5(7Z,9Z,11E,13E,17Z)-3OH(5,6,15)/22:4(7Z,10Z,13Z,16Z)); PA(20:5(7Z,9Z,11E,13E,17Z)-3OH(5,6,15)/22:5(4Z,7Z,10Z,13Z,16Z)); PA(20:5(7Z,9Z,11E,13E,17Z)-3OH(5,6,15)/22:5(7Z,10Z,13Z,16Z,19Z)); PA(20:5(7Z,9Z,11E,13E,17Z)-3OH(5,6,15)/22:6(4Z,7Z,10Z,13Z,16Z,19Z)); PA(20:5(7Z,9Z,11E,13E,17Z)-3OH(5,6,15)/24:0); PA(20:5(7Z,9Z,11E,13E,17Z)-3OH(5,6,15)/24:1(15Z)); PA(20:5(7Z,9Z,11E,13E,17Z)-3OH(5,6,15)/2:0); PA(20:5(7Z,9Z,11E,13E,17Z)-3OH(5,6,15)/8:0); PA(20:5(7Z,9Z,11E,13E,17Z)-3OH(5,6,15)/a-13:0); PA(20:5(7Z,9Z,11E,13E,17Z)-3OH(5,6,15)/a-15:0); PA(20:5(7Z,9Z,11E,13E,17Z)-3OH(5,6,15)/a-17:0); PA(20:5(7Z,9Z,11E,13E,17Z)-3OH(5,6,15)/a-21:0); PA(20:5(7Z,9Z,11E,13E,17Z)-3OH(5,6,15)/a-25:0); PA(20:5(7Z,9Z,11E,13E,17Z)-3OH(5,6,15)/i-12:0); PA(20:5(7Z,9Z,11E,13E,17Z)-3OH(5,6,15)/i-13:0); PA(20:5(7Z,9Z,11E,13E,17Z)-3OH(5,6,15)/i-14:0); PA(20:5(7Z,9Z,11E,13E,17Z)-3OH(5,6,15)/i-15:0); PA(20:5(7Z,9Z,11E,13E,17Z)-3OH(5,6,15)/i-16:0); PA(20:5(7Z,9Z,11E,13E,17Z)-3OH(5,6,15)/i-17:0); PA(20:5(7Z,9Z,11E,13E,17Z)-3OH(5,6,15)/i-18:0); PA(20:5(7Z,9Z,11E,13E,17Z)-3OH(5,6,15)/i-19:0); PA(20:5(7Z,9Z,11E,13E,17Z)-3OH(5,6,15)/i-20:0); PA(20:5(7Z,9Z,11E,13E,17Z)-3OH(5,6,15)/i-21:0); PA(20:5(7Z,9Z,11E,13E,17Z)-3OH(5,6,15)/i-22:0); PA(20:5(7Z,9Z,11E,13E,17Z)-3OH(5,6,15)/i-24:0); PA(20:5(7Z,9Z,11E,13E,17Z)-3OH(5,6,15)/P-16:0); PA(21:0/10:0); PA(21:0/12:0); PA(21:0/13:0); PA(21:0/14:0); PA(21:0/15:0); PA(21:0/16:0); PA(21:0/17:0); PA(21:0/18:0); PA(21:0/18:1(12Z)-2OH(9,10)); PA(21:0/18:1(12Z)-O(9S,10R)); PA(21:0/18:1(9Z)-O(12,13)); PA(21:0/18:2(10E,12Z)+=O(9)); PA(21:0/18:2(9Z,11E)+=O(13)); PA(21:0/18:3(10,12,15)-OH(9)); PA(21:0/18:3(9,11,15)-OH(13)); PA(21:0/19:0); PA(21:0/20:0); PA(21:0/20:3(5Z,11Z,14Z)-O(8,9)); PA(21:0/20:3(5Z,8Z,11Z)-O(14R,15S)); PA(21:0/20:3(5Z,8Z,14Z)-O(11S,12R)); PA(21:0/20:3(6,8,11)-OH(5)); PA(21:0/20:3(8Z,11Z,14Z)-2OH(5,6)); PA(21:0/20:3(8Z,11Z,14Z)-O(5,6)); PA(21:0/20:4(5E,8Z,12Z,14Z)-OH(11R)); PA(21:0/20:4(5Z,7E,11Z,14Z)-OH(9)); PA(21:0/20:4(5Z,8Z,10E,14Z)-OH(12S)); PA(21:0/20:4(5Z,8Z,11Z,13E)+=O(15)); PA(21:0/20:4(5Z,8Z,11Z,13E)-OH(15S)); PA(21:0/20:4(5Z,8Z,11Z,14Z)-OH(16R)); PA(21:0/20:4(5Z,8Z,11Z,14Z)-OH(17)); PA(21:0/20:4(5Z,8Z,11Z,14Z)-OH(18R)); PA(21:0/20:4(5Z,8Z,11Z,14Z)-OH(19S)); PA(21:0/20:4(5Z,8Z,11Z,14Z)-OH(20)); PA(21:0/20:4(6E,8Z,11Z,13E)-2OH(5S,15S)); PA(21:0/20:4(6E,8Z,11Z,14Z)+=O(5)); PA(21:0/20:4(6E,8Z,11Z,14Z)-OH(5S)); PA(21:0/20:4(6Z,8E,10E,14Z)-2OH(5S,12R)); PA(21:0/20:4(7E,9E,11Z,13E)-3OH(5S,6R,15S)); PA(21:0/20:4(8Z,11Z,14Z,17Z)-2OH(5S,6R)); PA(21:0/20:5(5Z,8Z,10E,14Z,17Z)-OH(12)); PA(21:0/20:5(5Z,8Z,11Z,14Z,16E)-OH(18)); PA(21:0/20:5(5Z,8Z,11Z,14Z,16E)-OH(18R)); PA(21:0/20:5(6E,8Z,11Z,14Z,17Z)-OH(5)); PA(21:0/20:5(7Z,9Z,11E,13E,17Z)-3OH(5,6,15)); PA(21:0/21:0); PA(21:0/22:0); PA(21:0/22:5(4Z,7Z,10Z,13Z,19Z)-O(16,17)); PA(21:0/22:6(4Z,7Z,10Z,12E,16Z,19Z)-OH(14)); PA(21:0/22:6(4Z,7Z,11E,13Z,15E,19Z)-2OH(10S,17)); PA(21:0/22:6(4Z,8Z,10Z,13Z,16Z,19Z)-OH(7)); PA(21:0/22:6(5Z,7Z,10Z,13Z,16Z,19Z)-OH(4)); PA(21:0/22:6(5Z,8E,10Z,13Z,15E,19Z)-2OH(7S, 17S)); PA(21:0/5-iso PGF2VI); PA(21:0/6 keto-PGF1alpha); PA(21:0/8:0); PA(21:0/a-13:0); PA(21:0/a-15:0); PA(21:0/a-17:0); PA(21:0/a-21:0); PA(21:0/a-25:0); PA(21:0/i-12:0); PA(21:0/i-13:0); PA(21:0/i-14:0); PA(21:0/i-15:0); PA(21:0/i-16:0); PA(21:0/i-17:0); PA(21:0/i-18:0); PA(21:0/i-19:0); PA(21:0/i-20:0); PA(21:0/i-21:0); PA(21:0/i-22:0); PA(21:0/i-24:0); PA(21:0/LTE4); PA(21:0/PGD1); PA(21:0/PGD2); PA(21:0/PGE1); PA(21:0/PGE2); PA(21:0/PGF1alpha); PA(21:0/PGF2alpha); PA(21:0/PGJ2); PA(21:0/TXB2); PA(22:0/10:0); PA(22:0/12:0); PA(22:0/13:0); PA(22:0/14:0); PA(22:0/14:1(9Z)); PA(22:0/15:0); PA(22:0/16:0); PA(22:0/16:1(9Z)); PA(22:0/17:0); PA(22:0/18:0); PA(22:0/18:1(11Z)); PA(22:0/18:1(12Z)-2OH(9,10)); PA(22:0/18:1(12Z)-O(9S,10R)); PA(22:0/18:1(9Z)); PA(22:0/18:1(9Z)-O(12,13)); PA(22:0/18:2(10E,12Z)+=O(9)); PA(22:0/18:2(9Z,11E)+=O(13)); PA(22:0/18:2(9Z,12Z)); PA(22:0/18:3(10,12,15)-OH(9)); PA(22:0/18:3(6Z,9Z,12Z)); PA(22:0/18:3(9,11,15)-OH(13)); PA(22:0/18:3(9Z,12Z,15Z)); PA(22:0/18:4(6Z,9Z,12Z,15Z)); PA(22:0/19:0); PA(22:0/20:0); PA(22:0/20:1(11Z)); PA(22:0/20:2(11Z,14Z)); PA(22:0/20:3(5Z,11Z,14Z)-O(8,9)); PA(22:0/20:3(5Z,8Z,11Z)); PA(22:0/20:3(5Z,8Z,11Z)-O(14R,15S)); PA(22:0/20:3(5Z,8Z,14Z)-O(11S,12R)); PA(22:0/20:3(6,8,11)-OH(5)); PA(22:0/20:3(8Z,11Z,14Z)); PA(22:0/20:3(8Z,11Z,14Z)-2OH(5,6)); PA(22:0/20:3(8Z,11Z,14Z)-O(5,6)); PA(22:0/20:4(5E,8Z,12Z,14Z)-OH(11R)); PA(22:0/20:4(5Z,7E,11Z,14Z)-OH(9)); PA(22:0/20:4(5Z,8Z,10E,14Z)-OH(12S)); PA(22:0/20:4(5Z,8Z,11Z,13E)+=O(15)); PA(22:0/20:4(5Z,8Z,11Z,13E)-OH(15S)); PA(22:0/20:4(5Z,8Z,11Z,14Z)); PA(22:0/20:4(5Z,8Z,11Z,14Z)-OH(16R)); PA(22:0/20:4(5Z,8Z,11Z,14Z)-OH(17)); PA(22:0/20:4(5Z,8Z,11Z,14Z)-OH(18R)); PA(22:0/20:4(5Z,8Z,11Z,14Z)-OH(19S)); PA(22:0/20:4(5Z,8Z,11Z,14Z)-OH(20)); PA(22:0/20:4(6E,8Z,11Z,13E)-2OH(5S,15S)); PA(22:0/20:4(6E,8Z,11Z,14Z)+=O(5)); PA(22:0/20:4(6E,8Z,11Z,14Z)-OH(5S)); PA(22:0/20:4(6Z,8E,10E,14Z)-2OH(5S,12R)); PA(22:0/20:4(7E,9E,11Z,13E)-3OH(5S,6R,15S)); PA(22:0/20:4(8Z,11Z,14Z,17Z)); PA(22:0/20:4(8Z,11Z,14Z,17Z)-2OH(5S,6R)); PA(22:0/20:5(5Z,8Z,10E,14Z,17Z)-OH(12)); PA(22:0/20:5(5Z,8Z,11Z,14Z,16E)-OH(18)); PA(22:0/20:5(5Z,8Z,11Z,14Z,16E)-OH(18R)); PA(22:0/20:5(5Z,8Z,11Z,14Z,17Z)); PA(22:0/20:5(6E,8Z,11Z,14Z,17Z)-OH(5)); PA(22:0/20:5(7Z,9Z,11E,13E,17Z)-3OH(5,6,15)); PA(22:0/21:0); PA(22:0/22:0); PA(22:0/22:1(13Z)); PA(22:0/22:2(13Z,16Z)); PA(22:0/22:4(7Z,10Z,13Z,16Z)); PA(22:0/22:5(4Z,7Z,10Z,13Z,16Z)); PA(22:0/22:5(4Z,7Z,10Z,13Z,19Z)-O(16,17)); PA(22:0/22:5(7Z,10Z,13Z,16Z,19Z)); PA(22:0/22:6(4Z,7Z,10Z,12E,16Z,19Z)-OH(14)); PA(22:0/22:6(4Z,7Z,10Z,13E,15E,19Z)-OH(17)); PA(22:0/22:6(4Z,7Z,10Z,13Z,16Z,19Z)); PA(22:0/22:6(4Z,7Z,11E,13Z,15E,19Z)-2OH(10S,17)); PA(22:0/22:6(4Z,8Z,10Z,13Z,16Z,19Z)-OH(7)); PA(22:0/22:6(5Z,7Z,10Z,13Z,16Z,19Z)-OH(4)); PA(22:0/22:6(5Z,8E,10Z,13Z,15E,19Z)-2OH(7S, 17S)); PA(22:0/24:0); PA(22:0/24:1(15Z)); PA(22:0/5-iso PGF2VI); PA(22:0/6 keto-PGF1alpha); PA(22:0/8:0); PA(22:0/a-13:0); PA(22:0/a-15:0); PA(22:0/a-17:0); PA(22:0/a-21:0); PA(22:0/a-25:0); PA(22:0/i-12:0); PA(22:0/i-13:0); PA(22:0/i-14:0); PA(22:0/i-15:0); PA(22:0/i-16:0); PA(22:0/i-17:0); PA(22:0/i-18:0); PA(22:0/i-19:0); PA(22:0/i-20:0); PA(22:0/i-21:0); PA(22:0/i-22:0); PA(22:0/i-24:0); PA(22:0/LTE4); PA(22:0/PGD1); PA(22:0/PGD2); PA(22:0/PGE1); PA(22:0/PGE2); PA(22:0/PGF1alpha); PA(22:0/PGF2alpha); PA(22:0/PGJ2); PA(22:0/TXB2); PA(22:1(13Z)/14:0); PA(22:1(13Z)/14:1(9Z)); PA(22:1(13Z)/15:0); PA(22:1(13Z)/16:0); PA(22:1(13Z)/16:1(9Z)); PA(22:1(13Z)/18:0); PA(22:1(13Z)/18:1(11Z)); PA(22:1(13Z)/18:1(12Z)-2OH(9,10)); PA(22:1(13Z)/18:1(12Z)-O(9S,10R)); PA(22:1(13Z)/18:1(9Z)); PA(22:1(13Z)/18:1(9Z)-O(12,13)); PA(22:1(13Z)/18:2(10E,12Z)+=O(9)); PA(22:1(13Z)/18:2(9Z,11E)+=O(13)); PA(22:1(13Z)/18:2(9Z,12Z)); PA(22:1(13Z)/18:3(10,12,15)-OH(9)); PA(22:1(13Z)/18:3(6Z,9Z,12Z)); PA(22:1(13Z)/18:3(9,11,15)-OH(13)); PA(22:1(13Z)/18:3(9Z,12Z,15Z)); PA(22:1(13Z)/18:4(6Z,9Z,12Z,15Z)); PA(22:1(13Z)/19:2(10Z,13Z)); PA(22:1(13Z)/20:0); PA(22:1(13Z)/20:1(11Z)); PA(22:1(13Z)/20:2(11Z,14Z)); PA(22:1(13Z)/20:3(5Z,11Z,14Z)-O(8,9)); PA(22:1(13Z)/20:3(5Z,8Z,11Z)); PA(22:1(13Z)/20:3(5Z,8Z,11Z)-O(14R,15S)); PA(22:1(13Z)/20:3(5Z,8Z,14Z)-O(11S,12R)); PA(22:1(13Z)/20:3(6,8,11)-OH(5)); PA(22:1(13Z)/20:3(8Z,11Z,14Z)); PA(22:1(13Z)/20:3(8Z,11Z,14Z)-2OH(5,6)); PA(22:1(13Z)/20:3(8Z,11Z,14Z)-O(5,6)); PA(22:1(13Z)/20:4(5E,8Z,12Z,14Z)-OH(11R)); PA(22:1(13Z)/20:4(5Z,7E,11Z,14Z)-OH(9)); PA(22:1(13Z)/20:4(5Z,8Z,10E,14Z)-OH(12S)); PA(22:1(13Z)/20:4(5Z,8Z,11Z,13E)+=O(15)); PA(22:1(13Z)/20:4(5Z,8Z,11Z,13E)-OH(15S)); PA(22:1(13Z)/20:4(5Z,8Z,11Z,14Z)); PA(22:1(13Z)/20:4(5Z,8Z,11Z,14Z)-OH(16R)); PA(22:1(13Z)/20:4(5Z,8Z,11Z,14Z)-OH(17)); PA(22:1(13Z)/20:4(5Z,8Z,11Z,14Z)-OH(18R)); PA(22:1(13Z)/20:4(5Z,8Z,11Z,14Z)-OH(19S)); PA(22:1(13Z)/20:4(5Z,8Z,11Z,14Z)-OH(20)); PA(22:1(13Z)/20:4(6E,8Z,11Z,13E)-2OH(5S,15S)); PA(22:1(13Z)/20:4(6E,8Z,11Z,14Z)+=O(5)); PA(22:1(13Z)/20:4(6E,8Z,11Z,14Z)-OH(5S)); PA(22:1(13Z)/20:4(6Z,8E,10E,14Z)-2OH(5S,12R)); PA(22:1(13Z)/20:4(7E,9E,11Z,13E)-3OH(5S,6R,15S)); PA(22:1(13Z)/20:4(8Z,11Z,14Z,17Z)); PA(22:1(13Z)/20:4(8Z,11Z,14Z,17Z)-2OH(5S,6R)); PA(22:1(13Z)/20:5(5Z,8Z,10E,14Z,17Z)-OH(12)); PA(22:1(13Z)/20:5(5Z,8Z,11Z,14Z,16E)-OH(18)); PA(22:1(13Z)/20:5(5Z,8Z,11Z,14Z,16E)-OH(18R)); PA(22:1(13Z)/20:5(5Z,8Z,11Z,14Z,17Z)); PA(22:1(13Z)/20:5(6E,8Z,11Z,14Z,17Z)-OH(5)); PA(22:1(13Z)/20:5(7Z,9Z,11E,13E,17Z)-3OH(5,6,15)); PA(22:1(13Z)/22:0); PA(22:1(13Z)/22:1(13Z)); PA(22:1(13Z)/22:2(13Z,16Z)); PA(22:1(13Z)/22:4(7Z,10Z,13Z,16Z)); PA(22:1(13Z)/22:5(4Z,7Z,10Z,13Z,16Z)); PA(22:1(13Z)/22:5(4Z,7Z,10Z,13Z,19Z)-O(16,17)); PA(22:1(13Z)/22:5(7Z,10Z,13Z,16Z,19Z)); PA(22:1(13Z)/22:6(4Z,7Z,10Z,12E,16Z,19Z)-OH(14)); PA(22:1(13Z)/22:6(4Z,7Z,10Z,13E,15E,19Z)-OH(17)); PA(22:1(13Z)/22:6(4Z,7Z,10Z,13Z,16Z,19Z)); PA(22:1(13Z)/22:6(4Z,7Z,11E,13Z,15E,19Z)-2OH(10S,17)); PA(22:1(13Z)/22:6(4Z,8Z,10Z,13Z,16Z,19Z)-OH(7)); PA(22:1(13Z)/22:6(5Z,7Z,10Z,13Z,16Z,19Z)-OH(4)); PA(22:1(13Z)/22:6(5Z,8E,10Z,13Z,15E,19Z)-2OH(7S, 17S)); PA(22:1(13Z)/24:0); PA(22:1(13Z)/24:1(15Z)); PA(22:1(13Z)/5-iso PGF2VI); PA(22:1(13Z)/6 keto-PGF1alpha); PA(22:1(13Z)/LTE4); PA(22:1(13Z)/PGD1); PA(22:1(13Z)/PGD2); PA(22:1(13Z)/PGE1); PA(22:1(13Z)/PGE2); PA(22:1(13Z)/PGF1alpha); PA(22:1(13Z)/PGF2alpha); PA(22:1(13Z)/PGJ2); PA(22:1(13Z)/TXB2); PA(22:2(13Z,16Z)/14:0); PA(22:2(13Z,16Z)/14:1(9Z)); PA(22:2(13Z,16Z)/15:0); PA(22:2(13Z,16Z)/16:0); PA(22:2(13Z,16Z)/16:1(9Z)); PA(22:2(13Z,16Z)/18:0); PA(22:2(13Z,16Z)/18:1(11Z)); PA(22:2(13Z,16Z)/18:1(12Z)-2OH(9,10)); PA(22:2(13Z,16Z)/18:1(12Z)-O(9S,10R)); PA(22:2(13Z,16Z)/18:1(9Z)); PA(22:2(13Z,16Z)/18:1(9Z)-O(12,13)); PA(22:2(13Z,16Z)/18:2(10E,12Z)+=O(9)); PA(22:2(13Z,16Z)/18:2(9Z,11E)+=O(13)); PA(22:2(13Z,16Z)/18:2(9Z,12Z)); PA(22:2(13Z,16Z)/18:3(10,12,15)-OH(9)); PA(22:2(13Z,16Z)/18:3(6Z,9Z,12Z)); PA(22:2(13Z,16Z)/18:3(9,11,15)-OH(13)); PA(22:2(13Z,16Z)/18:3(9Z,12Z,15Z)); PA(22:2(13Z,16Z)/18:4(6Z,9Z,12Z,15Z)); PA(22:2(13Z,16Z)/20:0); PA(22:2(13Z,16Z)/20:1(11Z)); PA(22:2(13Z,16Z)/20:2(11Z,14Z)); PA(22:2(13Z,16Z)/20:3(5Z,11Z,14Z)-O(8,9)); PA(22:2(13Z,16Z)/20:3(5Z,8Z,11Z)); PA(22:2(13Z,16Z)/20:3(5Z,8Z,11Z)-O(14R,15S)); PA(22:2(13Z,16Z)/20:3(5Z,8Z,14Z)-O(11S,12R)); PA(22:2(13Z,16Z)/20:3(6,8,11)-OH(5)); PA(22:2(13Z,16Z)/20:3(8Z,11Z,14Z)); PA(22:2(13Z,16Z)/20:3(8Z,11Z,14Z)-2OH(5,6)); PA(22:2(13Z,16Z)/20:3(8Z,11Z,14Z)-O(5,6)); PA(22:2(13Z,16Z)/20:4(5E,8Z,12Z,14Z)-OH(11R)); PA(22:2(13Z,16Z)/20:4(5Z,7E,11Z,14Z)-OH(9)); PA(22:2(13Z,16Z)/20:4(5Z,8Z,10E,14Z)-OH(12S)); PA(22:2(13Z,16Z)/20:4(5Z,8Z,11Z,13E)+=O(15)); PA(22:2(13Z,16Z)/20:4(5Z,8Z,11Z,13E)-OH(15S)); PA(22:2(13Z,16Z)/20:4(5Z,8Z,11Z,14Z)); PA(22:2(13Z,16Z)/20:4(5Z,8Z,11Z,14Z)-OH(16R)); PA(22:2(13Z,16Z)/20:4(5Z,8Z,11Z,14Z)-OH(17)); PA(22:2(13Z,16Z)/20:4(5Z,8Z,11Z,14Z)-OH(18R)); PA(22:2(13Z,16Z)/20:4(5Z,8Z,11Z,14Z)-OH(19S)); PA(22:2(13Z,16Z)/20:4(5Z,8Z,11Z,14Z)-OH(20)); PA(22:2(13Z,16Z)/20:4(6E,8Z,11Z,13E)-2OH(5S,15S)); PA(22:2(13Z,16Z)/20:4(6E,8Z,11Z,14Z)+=O(5)); PA(22:2(13Z,16Z)/20:4(6E,8Z,11Z,14Z)-OH(5S)); PA(22:2(13Z,16Z)/20:4(6Z,8E,10E,14Z)-2OH(5S,12R)); PA(22:2(13Z,16Z)/20:4(7E,9E,11Z,13E)-3OH(5S,6R,15S)); PA(22:2(13Z,16Z)/20:4(8Z,11Z,14Z,17Z)); PA(22:2(13Z,16Z)/20:4(8Z,11Z,14Z,17Z)-2OH(5S,6R)); PA(22:2(13Z,16Z)/20:5(5Z,8Z,10E,14Z,17Z)-OH(12)); PA(22:2(13Z,16Z)/20:5(5Z,8Z,11Z,14Z,16E)-OH(18)); PA(22:2(13Z,16Z)/20:5(5Z,8Z,11Z,14Z,16E)-OH(18R)); PA(22:2(13Z,16Z)/20:5(5Z,8Z,11Z,14Z,17Z)); PA(22:2(13Z,16Z)/20:5(6E,8Z,11Z,14Z,17Z)-OH(5)); PA(22:2(13Z,16Z)/20:5(7Z,9Z,11E,13E,17Z)-3OH(5,6,15)); PA(22:2(13Z,16Z)/22:0); PA(22:2(13Z,16Z)/22:1(13Z)); PA(22:2(13Z,16Z)/22:2(13Z,16Z)); PA(22:2(13Z,16Z)/22:4(7Z,10Z,13Z,16Z)); PA(22:2(13Z,16Z)/22:5(4Z,7Z,10Z,13Z,16Z)); PA(22:2(13Z,16Z)/22:5(4Z,7Z,10Z,13Z,19Z)-O(16,17)); PA(22:2(13Z,16Z)/22:5(7Z,10Z,13Z,16Z,19Z)); PA(22:2(13Z,16Z)/22:6(4Z,7Z,10Z,12E,16Z,19Z)-OH(14)); PA(22:2(13Z,16Z)/22:6(4Z,7Z,10Z,13E,15E,19Z)-OH(17)); PA(22:2(13Z,16Z)/22:6(4Z,7Z,10Z,13Z,16Z,19Z)); PA(22:2(13Z,16Z)/22:6(4Z,7Z,11E,13Z,15E,19Z)-2OH(10S,17)); PA(22:2(13Z,16Z)/22:6(4Z,8Z,10Z,13Z,16Z,19Z)-OH(7)); PA(22:2(13Z,16Z)/22:6(5Z,7Z,10Z,13Z,16Z,19Z)-OH(4)); PA(22:2(13Z,16Z)/22:6(5Z,8E,10Z,13Z,15E,19Z)-2OH(7S, 17S)); PA(22:2(13Z,16Z)/24:0); PA(22:2(13Z,16Z)/24:1(15Z)); PA(22:2(13Z,16Z)/5-iso PGF2VI); PA(22:2(13Z,16Z)/6 keto-PGF1alpha); PA(22:2(13Z,16Z)/LTE4); PA(22:2(13Z,16Z)/PGD1); PA(22:2(13Z,16Z)/PGD2); PA(22:2(13Z,16Z)/PGE1); PA(22:2(13Z,16Z)/PGE2); PA(22:2(13Z,16Z)/PGF1alpha); PA(22:2(13Z,16Z)/PGF2alpha); PA(22:2(13Z,16Z)/PGJ2); PA(22:2(13Z,16Z)/TXB2); PA(22:4(7Z,10Z,13Z,16Z)/14:0); PA(22:4(7Z,10Z,13Z,16Z)/14:1(9Z)); PA(22:4(7Z,10Z,13Z,16Z)/15:0); PA(22:4(7Z,10Z,13Z,16Z)/16:0); PA(22:4(7Z,10Z,13Z,16Z)/16:1(9Z)); PA(22:4(7Z,10Z,13Z,16Z)/18:0); PA(22:4(7Z,10Z,13Z,16Z)/18:1(11Z)); PA(22:4(7Z,10Z,13Z,16Z)/18:1(12Z)-2OH(9,10)); PA(22:4(7Z,10Z,13Z,16Z)/18:1(12Z)-O(9S,10R)); PA(22:4(7Z,10Z,13Z,16Z)/18:1(9Z)); PA(22:4(7Z,10Z,13Z,16Z)/18:1(9Z)-O(12,13)); PA(22:4(7Z,10Z,13Z,16Z)/18:2(10E,12Z)+=O(9)); PA(22:4(7Z,10Z,13Z,16Z)/18:2(9Z,11E)+=O(13)); PA(22:4(7Z,10Z,13Z,16Z)/18:2(9Z,12Z)); PA(22:4(7Z,10Z,13Z,16Z)/18:3(10,12,15)-OH(9)); PA(22:4(7Z,10Z,13Z,16Z)/18:3(6Z,9Z,12Z)); PA(22:4(7Z,10Z,13Z,16Z)/18:3(9,11,15)-OH(13)); PA(22:4(7Z,10Z,13Z,16Z)/18:3(9Z,12Z,15Z)); PA(22:4(7Z,10Z,13Z,16Z)/18:4(6Z,9Z,12Z,15Z)); PA(22:4(7Z,10Z,13Z,16Z)/20:0); PA(22:4(7Z,10Z,13Z,16Z)/20:1(11Z)); PA(22:4(7Z,10Z,13Z,16Z)/20:2(11Z,14Z)); PA(22:4(7Z,10Z,13Z,16Z)/20:3(5Z,11Z,14Z)-O(8,9)); PA(22:4(7Z,10Z,13Z,16Z)/20:3(5Z,8Z,11Z)); PA(22:4(7Z,10Z,13Z,16Z)/20:3(5Z,8Z,11Z)-O(14R,15S)); PA(22:4(7Z,10Z,13Z,16Z)/20:3(5Z,8Z,14Z)-O(11S,12R)); PA(22:4(7Z,10Z,13Z,16Z)/20:3(6,8,11)-OH(5)); PA(22:4(7Z,10Z,13Z,16Z)/20:3(8Z,11Z,14Z)); PA(22:4(7Z,10Z,13Z,16Z)/20:3(8Z,11Z,14Z)-2OH(5,6)); PA(22:4(7Z,10Z,13Z,16Z)/20:3(8Z,11Z,14Z)-O(5,6)); PA(22:4(7Z,10Z,13Z,16Z)/20:4(5E,8Z,12Z,14Z)-OH(11R)); PA(22:4(7Z,10Z,13Z,16Z)/20:4(5Z,7E,11Z,14Z)-OH(9)); PA(22:4(7Z,10Z,13Z,16Z)/20:4(5Z,8Z,10E,14Z)-OH(12S)); PA(22:4(7Z,10Z,13Z,16Z)/20:4(5Z,8Z,11Z,13E)+=O(15)); PA(22:4(7Z,10Z,13Z,16Z)/20:4(5Z,8Z,11Z,13E)-OH(15S)); PA(22:4(7Z,10Z,13Z,16Z)/20:4(5Z,8Z,11Z,14Z)); PA(22:4(7Z,10Z,13Z,16Z)/20:4(5Z,8Z,11Z,14Z)-OH(16R)); PA(22:4(7Z,10Z,13Z,16Z)/20:4(5Z,8Z,11Z,14Z)-OH(17)); PA(22:4(7Z,10Z,13Z,16Z)/20:4(5Z,8Z,11Z,14Z)-OH(18R)); PA(22:4(7Z,10Z,13Z,16Z)/20:4(5Z,8Z,11Z,14Z)-OH(19S)); PA(22:4(7Z,10Z,13Z,16Z)/20:4(5Z,8Z,11Z,14Z)-OH(20)); PA(22:4(7Z,10Z,13Z,16Z)/20:4(6E,8Z,11Z,13E)-2OH(5S,15S)); PA(22:4(7Z,10Z,13Z,16Z)/20:4(6E,8Z,11Z,14Z)+=O(5)); PA(22:4(7Z,10Z,13Z,16Z)/20:4(6E,8Z,11Z,14Z)-OH(5S)); PA(22:4(7Z,10Z,13Z,16Z)/20:4(6Z,8E,10E,14Z)-2OH(5S,12R)); PA(22:4(7Z,10Z,13Z,16Z)/20:4(7E,9E,11Z,13E)-3OH(5S,6R,15S)); PA(22:4(7Z,10Z,13Z,16Z)/20:4(8Z,11Z,14Z,17Z)); PA(22:4(7Z,10Z,13Z,16Z)/20:4(8Z,11Z,14Z,17Z)-2OH(5S,6R)); PA(22:4(7Z,10Z,13Z,16Z)/20:5(5Z,8Z,10E,14Z,17Z)-OH(12)); PA(22:4(7Z,10Z,13Z,16Z)/20:5(5Z,8Z,11Z,14Z,16E)-OH(18)); PA(22:4(7Z,10Z,13Z,16Z)/20:5(5Z,8Z,11Z,14Z,16E)-OH(18R)); PA(22:4(7Z,10Z,13Z,16Z)/20:5(5Z,8Z,11Z,14Z,17Z)); PA(22:4(7Z,10Z,13Z,16Z)/20:5(6E,8Z,11Z,14Z,17Z)-OH(5)); PA(22:4(7Z,10Z,13Z,16Z)/20:5(7Z,9Z,11E,13E,17Z)-3OH(5,6,15)); PA(22:4(7Z,10Z,13Z,16Z)/22:0); PA(22:4(7Z,10Z,13Z,16Z)/22:1(13Z)); PA(22:4(7Z,10Z,13Z,16Z)/22:2(13Z,16Z)); PA(22:4(7Z,10Z,13Z,16Z)/22:4(7Z,10Z,13Z,16Z)); PA(22:4(7Z,10Z,13Z,16Z)/22:5(4Z,7Z,10Z,13Z,16Z)); PA(22:4(7Z,10Z,13Z,16Z)/22:5(4Z,7Z,10Z,13Z,19Z)-O(16,17)); PA(22:4(7Z,10Z,13Z,16Z)/22:5(7Z,10Z,13Z,16Z,19Z)); PA(22:4(7Z,10Z,13Z,16Z)/22:6(4Z,7Z,10Z,12E,16Z,19Z)-OH(14)); PA(22:4(7Z,10Z,13Z,16Z)/22:6(4Z,7Z,10Z,13E,15E,19Z)-OH(17)); PA(22:4(7Z,10Z,13Z,16Z)/22:6(4Z,7Z,10Z,13Z,16Z,19Z)); PA(22:4(7Z,10Z,13Z,16Z)/22:6(4Z,7Z,11E,13Z,15E,19Z)-2OH(10S,17)); PA(22:4(7Z,10Z,13Z,16Z)/22:6(4Z,8Z,10Z,13Z,16Z,19Z)-OH(7)); PA(22:4(7Z,10Z,13Z,16Z)/22:6(5Z,7Z,10Z,13Z,16Z,19Z)-OH(4)); PA(22:4(7Z,10Z,13Z,16Z)/22:6(5Z,8E,10Z,13Z,15E,19Z)-2OH(7S, 17S)); PA(22:4(7Z,10Z,13Z,16Z)/24:0); PA(22:4(7Z,10Z,13Z,16Z)/24:1(15Z)); PA(22:4(7Z,10Z,13Z,16Z)/5-iso PGF2VI); PA(22:4(7Z,10Z,13Z,16Z)/6 keto-PGF1alpha); PA(22:4(7Z,10Z,13Z,16Z)/LTE4); PA(22:4(7Z,10Z,13Z,16Z)/PGD1); PA(22:4(7Z,10Z,13Z,16Z)/PGD2); PA(22:4(7Z,10Z,13Z,16Z)/PGE1); PA(22:4(7Z,10Z,13Z,16Z)/PGE2); PA(22:4(7Z,10Z,13Z,16Z)/PGF1alpha); PA(22:4(7Z,10Z,13Z,16Z)/PGF2alpha); PA(22:4(7Z,10Z,13Z,16Z)/PGJ2); PA(22:4(7Z,10Z,13Z,16Z)/TXB2); PA(22:5(4Z,7Z,10Z,13Z,16Z)/14:0); PA(22:5(4Z,7Z,10Z,13Z,16Z)/14:1(9Z)); PA(22:5(4Z,7Z,10Z,13Z,16Z)/15:0); PA(22:5(4Z,7Z,10Z,13Z,16Z)/16:0); PA(22:5(4Z,7Z,10Z,13Z,16Z)/16:1(9Z)); PA(22:5(4Z,7Z,10Z,13Z,16Z)/18:0); PA(22:5(4Z,7Z,10Z,13Z,16Z)/18:1(11Z)); PA(22:5(4Z,7Z,10Z,13Z,16Z)/18:1(12Z)-2OH(9,10)); PA(22:5(4Z,7Z,10Z,13Z,16Z)/18:1(12Z)-O(9S,10R)); PA(22:5(4Z,7Z,10Z,13Z,16Z)/18:1(9Z)); PA(22:5(4Z,7Z,10Z,13Z,16Z)/18:1(9Z)-O(12,13)); PA(22:5(4Z,7Z,10Z,13Z,16Z)/18:2(10E,12Z)+=O(9)); PA(22:5(4Z,7Z,10Z,13Z,16Z)/18:2(9Z,11E)+=O(13)); PA(22:5(4Z,7Z,10Z,13Z,16Z)/18:2(9Z,12Z)); PA(22:5(4Z,7Z,10Z,13Z,16Z)/18:3(10,12,15)-OH(9)); PA(22:5(4Z,7Z,10Z,13Z,16Z)/18:3(6Z,9Z,12Z)); PA(22:5(4Z,7Z,10Z,13Z,16Z)/18:3(9,11,15)-OH(13)); PA(22:5(4Z,7Z,10Z,13Z,16Z)/18:3(9Z,12Z,15Z)); PA(22:5(4Z,7Z,10Z,13Z,16Z)/18:4(6Z,9Z,12Z,15Z)); PA(22:5(4Z,7Z,10Z,13Z,16Z)/20:0); PA(22:5(4Z,7Z,10Z,13Z,16Z)/20:1(11Z)); PA(22:5(4Z,7Z,10Z,13Z,16Z)/20:2(11Z,14Z)); PA(22:5(4Z,7Z,10Z,13Z,16Z)/20:3(5Z,11Z,14Z)-O(8,9)); PA(22:5(4Z,7Z,10Z,13Z,16Z)/20:3(5Z,8Z,11Z)); PA(22:5(4Z,7Z,10Z,13Z,16Z)/20:3(5Z,8Z,11Z)-O(14R,15S)); PA(22:5(4Z,7Z,10Z,13Z,16Z)/20:3(5Z,8Z,14Z)-O(11S,12R)); PA(22:5(4Z,7Z,10Z,13Z,16Z)/20:3(6,8,11)-OH(5)); PA(22:5(4Z,7Z,10Z,13Z,16Z)/20:3(8Z,11Z,14Z)); PA(22:5(4Z,7Z,10Z,13Z,16Z)/20:3(8Z,11Z,14Z)-2OH(5,6)); PA(22:5(4Z,7Z,10Z,13Z,16Z)/20:3(8Z,11Z,14Z)-O(5,6)); PA(22:5(4Z,7Z,10Z,13Z,16Z)/20:4(5E,8Z,12Z,14Z)-OH(11R)); PA(22:5(4Z,7Z,10Z,13Z,16Z)/20:4(5Z,7E,11Z,14Z)-OH(9)); PA(22:5(4Z,7Z,10Z,13Z,16Z)/20:4(5Z,8Z,10E,14Z)-OH(12S)); PA(22:5(4Z,7Z,10Z,13Z,16Z)/20:4(5Z,8Z,11Z,13E)+=O(15)); PA(22:5(4Z,7Z,10Z,13Z,16Z)/20:4(5Z,8Z,11Z,13E)-OH(15S)); PA(22:5(4Z,7Z,10Z,13Z,16Z)/20:4(5Z,8Z,11Z,14Z)); PA(22:5(4Z,7Z,10Z,13Z,16Z)/20:4(5Z,8Z,11Z,14Z)-OH(16R)); PA(22:5(4Z,7Z,10Z,13Z,16Z)/20:4(5Z,8Z,11Z,14Z)-OH(18R)); PA(22:5(4Z,7Z,10Z,13Z,16Z)/20:4(5Z,8Z,11Z,14Z)-OH(19S)); PA(22:5(4Z,7Z,10Z,13Z,16Z)/20:4(5Z,8Z,11Z,14Z)-OH(20)); PA(22:5(4Z,7Z,10Z,13Z,16Z)/20:4(6E,8Z,11Z,13E)-2OH(5S,15S)); PA(22:5(4Z,7Z,10Z,13Z,16Z)/20:4(6E,8Z,11Z,14Z)+=O(5)); PA(22:5(4Z,7Z,10Z,13Z,16Z)/20:4(6E,8Z,11Z,14Z)-OH(5S)); PA(22:5(4Z,7Z,10Z,13Z,16Z)/20:4(6Z,8E,10E,14Z)-2OH(5S,12R)); PA(22:5(4Z,7Z,10Z,13Z,16Z)/20:4(7E,9E,11Z,13E)-3OH(5S,6R,15S)); PA(22:5(4Z,7Z,10Z,13Z,16Z)/20:4(8Z,11Z,14Z,17Z)); PA(22:5(4Z,7Z,10Z,13Z,16Z)/20:4(8Z,11Z,14Z,17Z)-2OH(5S,6R)); PA(22:5(4Z,7Z,10Z,13Z,16Z)/20:5(5Z,8Z,10E,14Z,17Z)-OH(12)); PA(22:5(4Z,7Z,10Z,13Z,16Z)/20:5(5Z,8Z,11Z,14Z,16E)-OH(18)); PA(22:5(4Z,7Z,10Z,13Z,16Z)/20:5(5Z,8Z,11Z,14Z,16E)-OH(18R)); PA(22:5(4Z,7Z,10Z,13Z,16Z)/20:5(5Z,8Z,11Z,14Z,17Z)); PA(22:5(4Z,7Z,10Z,13Z,16Z)/20:5(6E,8Z,11Z,14Z,17Z)-OH(5)); PA(22:5(4Z,7Z,10Z,13Z,16Z)/20:5(7Z,9Z,11E,13E,17Z)-3OH(5,6,15)); PA(22:5(4Z,7Z,10Z,13Z,16Z)/22:0); PA(22:5(4Z,7Z,10Z,13Z,16Z)/22:1(13Z)); PA(22:5(4Z,7Z,10Z,13Z,16Z)/22:2(13Z,16Z)); PA(22:5(4Z,7Z,10Z,13Z,16Z)/22:4(7Z,10Z,13Z,16Z)); PA(22:5(4Z,7Z,10Z,13Z,16Z)/22:5(4Z,7Z,10Z,13Z,16Z)); PA(22:5(4Z,7Z,10Z,13Z,16Z)/22:5(4Z,7Z,10Z,13Z,19Z)-O(16,17)); PA(22:5(4Z,7Z,10Z,13Z,16Z)/22:5(7Z,10Z,13Z,16Z,19Z)); PA(22:5(4Z,7Z,10Z,13Z,16Z)/22:6(4Z,7Z,10Z,12E,16Z,19Z)-OH(14)); PA(22:5(4Z,7Z,10Z,13Z,16Z)/22:6(4Z,7Z,10Z,13E,15E,19Z)-OH(17)); PA(22:5(4Z,7Z,10Z,13Z,16Z)/22:6(4Z,7Z,10Z,13Z,16Z,19Z)); PA(22:5(4Z,7Z,10Z,13Z,16Z)/22:6(4Z,7Z,11E,13Z,15E,19Z)-2OH(10S,17)); PA(22:5(4Z,7Z,10Z,13Z,16Z)/22:6(4Z,8Z,10Z,13Z,16Z,19Z)-OH(7)); PA(22:5(4Z,7Z,10Z,13Z,16Z)/22:6(5Z,7Z,10Z,13Z,16Z,19Z)-OH(4)); PA(22:5(4Z,7Z,10Z,13Z,16Z)/22:6(5Z,8E,10Z,13Z,15E,19Z)-2OH(7S, 17S)); PA(22:5(4Z,7Z,10Z,13Z,16Z)/24:0); PA(22:5(4Z,7Z,10Z,13Z,16Z)/24:1(15Z)); PA(22:5(4Z,7Z,10Z,13Z,16Z)/5-iso PGF2VI); PA(22:5(4Z,7Z,10Z,13Z,16Z)/6 keto-PGF1alpha); PA(22:5(4Z,7Z,10Z,13Z,16Z)/LTE4); PA(22:5(4Z,7Z,10Z,13Z,16Z)/PGD1); PA(22:5(4Z,7Z,10Z,13Z,16Z)/PGD2); PA(22:5(4Z,7Z,10Z,13Z,16Z)/PGE1); PA(22:5(4Z,7Z,10Z,13Z,16Z)/PGE2); PA(22:5(4Z,7Z,10Z,13Z,16Z)/PGF1alpha); PA(22:5(4Z,7Z,10Z,13Z,16Z)/PGF2alpha); PA(22:5(4Z,7Z,10Z,13Z,16Z)/PGJ2); PA(22:5(4Z,7Z,10Z,13Z,16Z)/TXB2); PA(22:5(4Z,7Z,10Z,13Z,19Z)-O(16,17)/10:0); PA(22:5(4Z,7Z,10Z,13Z,19Z)-O(16,17)/12:0); PA(22:5(4Z,7Z,10Z,13Z,19Z)-O(16,17)/13:0); PA(22:5(4Z,7Z,10Z,13Z,19Z)-O(16,17)/14:0); PA(22:5(4Z,7Z,10Z,13Z,19Z)-O(16,17)/14:1(9Z)); PA(22:5(4Z,7Z,10Z,13Z,19Z)-O(16,17)/15:0); PA(22:5(4Z,7Z,10Z,13Z,19Z)-O(16,17)/16:0); PA(22:5(4Z,7Z,10Z,13Z,19Z)-O(16,17)/16:1(9Z)); PA(22:5(4Z,7Z,10Z,13Z,19Z)-O(16,17)/17:0); PA(22:5(4Z,7Z,10Z,13Z,19Z)-O(16,17)/18:0); PA(22:5(4Z,7Z,10Z,13Z,19Z)-O(16,17)/18:1(11Z)); PA(22:5(4Z,7Z,10Z,13Z,19Z)-O(16,17)/18:1(9Z)); PA(22:5(4Z,7Z,10Z,13Z,19Z)-O(16,17)/18:2(9Z,11Z)); PA(22:5(4Z,7Z,10Z,13Z,19Z)-O(16,17)/18:2(9Z,12Z)); PA(22:5(4Z,7Z,10Z,13Z,19Z)-O(16,17)/18:3(6Z,9Z,12Z)); PA(22:5(4Z,7Z,10Z,13Z,19Z)-O(16,17)/18:3(9Z,12Z,15Z)); PA(22:5(4Z,7Z,10Z,13Z,19Z)-O(16,17)/18:4(6Z,9Z,12Z,15Z)); PA(22:5(4Z,7Z,10Z,13Z,19Z)-O(16,17)/19:0); PA(22:5(4Z,7Z,10Z,13Z,19Z)-O(16,17)/19:2(10Z,13Z)); PA(22:5(4Z,7Z,10Z,13Z,19Z)-O(16,17)/20:0); PA(22:5(4Z,7Z,10Z,13Z,19Z)-O(16,17)/20:1(11Z)); PA(22:5(4Z,7Z,10Z,13Z,19Z)-O(16,17)/20:2(11Z,14Z)); PA(22:5(4Z,7Z,10Z,13Z,19Z)-O(16,17)/20:3(5Z,8Z,11Z)); PA(22:5(4Z,7Z,10Z,13Z,19Z)-O(16,17)/20:3(8Z,11Z,14Z)); PA(22:5(4Z,7Z,10Z,13Z,19Z)-O(16,17)/20:4(5Z,8Z,11Z,14Z)); PA(22:5(4Z,7Z,10Z,13Z,19Z)-O(16,17)/20:4(8Z,11Z,14Z,17Z)); PA(22:5(4Z,7Z,10Z,13Z,19Z)-O(16,17)/20:5(5Z,8Z,11Z,14Z,17Z)); PA(22:5(4Z,7Z,10Z,13Z,19Z)-O(16,17)/21:0); PA(22:5(4Z,7Z,10Z,13Z,19Z)-O(16,17)/22:0); PA(22:5(4Z,7Z,10Z,13Z,19Z)-O(16,17)/22:1(13Z)); PA(22:5(4Z,7Z,10Z,13Z,19Z)-O(16,17)/22:2(13Z,16Z)); PA(22:5(4Z,7Z,10Z,13Z,19Z)-O(16,17)/22:4(7Z,10Z,13Z,16Z)); PA(22:5(4Z,7Z,10Z,13Z,19Z)-O(16,17)/22:5(4Z,7Z,10Z,13Z,16Z)); PA(22:5(4Z,7Z,10Z,13Z,19Z)-O(16,17)/22:5(7Z,10Z,13Z,16Z,19Z)); PA(22:5(4Z,7Z,10Z,13Z,19Z)-O(16,17)/22:6(4Z,7Z,10Z,13Z,16Z,19Z)); PA(22:5(4Z,7Z,10Z,13Z,19Z)-O(16,17)/24:0); PA(22:5(4Z,7Z,10Z,13Z,19Z)-O(16,17)/24:1(15Z)); PA(22:5(4Z,7Z,10Z,13Z,19Z)-O(16,17)/2:0); PA(22:5(4Z,7Z,10Z,13Z,19Z)-O(16,17)/8:0); PA(22:5(4Z,7Z,10Z,13Z,19Z)-O(16,17)/a-13:0); PA(22:5(4Z,7Z,10Z,13Z,19Z)-O(16,17)/a-15:0); PA(22:5(4Z,7Z,10Z,13Z,19Z)-O(16,17)/a-17:0); PA(22:5(4Z,7Z,10Z,13Z,19Z)-O(16,17)/a-21:0); PA(22:5(4Z,7Z,10Z,13Z,19Z)-O(16,17)/a-25:0); PA(22:5(4Z,7Z,10Z,13Z,19Z)-O(16,17)/i-12:0); PA(22:5(4Z,7Z,10Z,13Z,19Z)-O(16,17)/i-13:0); PA(22:5(4Z,7Z,10Z,13Z,19Z)-O(16,17)/i-14:0); PA(22:5(4Z,7Z,10Z,13Z,19Z)-O(16,17)/i-15:0); PA(22:5(4Z,7Z,10Z,13Z,19Z)-O(16,17)/i-16:0); PA(22:5(4Z,7Z,10Z,13Z,19Z)-O(16,17)/i-17:0); PA(22:5(4Z,7Z,10Z,13Z,19Z)-O(16,17)/i-18:0); PA(22:5(4Z,7Z,10Z,13Z,19Z)-O(16,17)/i-19:0); PA(22:5(4Z,7Z,10Z,13Z,19Z)-O(16,17)/i-20:0); PA(22:5(4Z,7Z,10Z,13Z,19Z)-O(16,17)/i-21:0); PA(22:5(4Z,7Z,10Z,13Z,19Z)-O(16,17)/i-22:0); PA(22:5(4Z,7Z,10Z,13Z,19Z)-O(16,17)/i-24:0); PA(22:5(4Z,7Z,10Z,13Z,19Z)-O(16,17)/P-16:0); PA(22:5(7Z,10Z,13Z,16Z,19Z)/14:0); PA(22:5(7Z,10Z,13Z,16Z,19Z)/14:1(9Z)); PA(22:5(7Z,10Z,13Z,16Z,19Z)/15:0); PA(22:5(7Z,10Z,13Z,16Z,19Z)/16:0); PA(22:5(7Z,10Z,13Z,16Z,19Z)/16:1(9Z)); PA(22:5(7Z,10Z,13Z,16Z,19Z)/18:0)